Glycine and Serine Metabolism in Saccharomyces cerevisiae S288C
Subsystem of Results_151012_glucose_0.25_iMM904_NADcorrected_1127_FTHFLm_g_m_n_c (tlawrence3/Tasmanian-Devil), a genome-scale metabolic model of Saccharomyces cerevisiae S288C. It holds 3 reactions and 4 genes.
The model file names no subsystems; reactions are grouped by the subsystem or pathway that their identifiers have in BiGG, VMH, KEGG or MetaCyc, so a group may be only a fragment of its pathway.

- L_Serine + 5 6 7 8 Tetrahydrofolate ⇌ Glycine + 5 10 Methylenetetrahydrofolate in the cytosol. Glycine hydroxymethyltransferase, reversible (EC 2.1.2.1), encoded by SHM2 [YLR058C].
- L Aspartate 4 semialdehyde → L_Homoserine in the cytosol. Homoserine dehydrogenase  NADH   irreversible (EC 1.1.1.3), encoded by HOM6 [YJR139C].
- L_Serine → Pyruvate in the cytosol. L-serine deaminase (EC 4.3.1.15, 4.3.1.17, 4.3.1.19), encoded by CHA1 [YCL064C] or SDL1 [YIL168W].

Genes: SHM2, HOM6, CHA1, SDL1